A KEGG organism pathway
Organism: Amphiprion ocellaris (clown anemonefish) (Eukaryotes > Animals > Fishes > other Teleostei) (part 14 of 14)
Derived from the reference map by orthology, which does not show that the pathway is active here.

Further reactions:
- 1-(1-Alkenyl)-sn-glycero-3-phosphoethanolamine <=> O-1-Alk-1-enyl-2-acyl-sn-glycero-3-phosphoethanolamine. O-1-Alk-1-enyl-2-acyl-sn-glycero-3-phosphoethanolamine + H2O <=> 1-(1-Alkenyl)-sn-glycero-3-phosphoethanolamine + Carboxylate (R07379, EC 3.1.1.4). Catalysed by secretory phospholipase A2: proca1, pla2g3, 111574313, 111574314, 111574315, 111575054, pla2g12b, pla2g10, pla2g12a, 111580366, 111586177, 129347234; phospholipase B1, membrane-associated: plb1, 111578341, si:dkey-177p2.18; cytosolic phospholipase A2: pla2g4ab, 111586157, zmp:0000000629; calcium-independent phospholipase A2: 111588208; HRAS-like suppressor 3: 111576369, 111580109, plaat1l.
- 1-(1-Alkenyl)-sn-glycero-3-phosphoethanolamine <=> 1-(1-Alkenyl)-sn-glycerol. 1-(1-Alkenyl)-sn-glycero-3-phosphoethanolamine + H2O <=> 1-(1-Alkenyl)-sn-glycerol + Ethanolamine phosphate (R07380, EC 3.1.4.-). Catalysed by ectonucleotide pyrophosphatase/phosphodiesterase family member 6: enpp6 (111583848).
- 1-(1-Alkenyl)-sn-glycero-3-phosphoethanolamine <=> 1-(1-Alkenyl)-sn-glycero-3-phosphate. 1-(1-Alkenyl)-sn-glycero-3-phosphoethanolamine + H2O <=> 1-(1-Alkenyl)-sn-glycero-3-phosphate + Ethanolamine (R07388, EC 3.1.4.39). Catalysed by ectonucleotide pyrophosphatase/phosphodiesterase family member 2: enpp2 (111562766), enpp2l (111571912); lysophospholipase D: gdpd3a (111565371), gdpd1 (111585125).
- 4-Fluoromuconolactone <=> 2-Maleylacetate. 4-Fluoromuconolactone + H2O <=> 2-Maleylacetate + Hydrofluoric acid (R08121, EC 3.1.1.45). Catalysed by carboxymethylenebutenolidase: cmbl.
- 9-cis-Retinol <=> 9-cis-Retinal. 9-cis-Retinol + NAD+ <=> 9-cis-Retinal + NADH + H+ (R08382, EC 1.1.1.315). Catalysed by 11-cis-retinol dehydrogenase / 3alpha-hydroxysteroid dehydrogenase: rdh5.
- 9-cis-Retinal <=> 9-cis-Retinoic acid. 9-cis-Retinal + Oxygen + H2O <=> 9-cis-Retinoic acid + Hydrogen peroxide (R08384, EC 1.2.3.1). Catalysed by aldehyde oxidase: aox6.
- 9-cis-Retinal <=> 9-cis-Retinoic acid. 9-cis-Retinal + NAD+ + H2O <=> 9-cis-Retinoic acid + NADH + H+ (R08385, EC 1.2.1.36). Catalysed by retinal dehydrogenase: aldh1a3, aldh1a2, 111586204.
- 9-cis-Retinol <=> 9-cis-Retinal. 9-cis-Retinol + NADP+ <=> 9-cis-Retinal + NADPH + H+ (R08383, EC 1.1.1.-). Catalysed by dehydrogenase/reductase SDR family member 4: dhrs4; retinol dehydrogenase 12: zgc:112332, si:dkey-73n8.3, 111569306, 111569311, 111569321, 111570850, rdh12, 111582092, 111587579, 111587581, 111587582, crdhl.
- Allopregnanolone <=> 5alpha-Pregnane-3alpha,17alpha-diol-20-one. Allopregnanolone + [Reduced NADPH---hemoprotein reductase] + Oxygen <=> 5alpha-Pregnane-3alpha,17alpha-diol-20-one + [Oxidized NADPH---hemoprotein reductase] + H2O (R13213, EC 1.14.14.19). Catalysed by steroid 17alpha-monooxygenase / 17alpha-hydroxyprogesterone deacetylase: cyp17a1, 111579695.
- N-Acetyl-D-galactosamine <=> N-Acetyl-alpha-D-galactosamine 1-phosphate. N-Acetyl-D-galactosamine + ATP <=> N-Acetyl-alpha-D-galactosamine 1-phosphate + ADP (R08967, EC 2.7.1.157). Catalysed by N-acetylgalactosamine kinase: galk2 (111577706).
- Links Long-chain acyl-CoA and CoA. Long-chain acyl-CoA + H2O <=> Long-chain fatty acid + CoA (R09450, EC 3.1.2.2). Catalysed by acyl-coenzyme A thioesterase 1/2/4: 111562882, 111564278, 111567078, 111568212, acot20, 111574628, 111576302, 111579747, 111582907, 111586845; acyl-coenzyme A thioesterase THEM4: them4 (111582981); acyl-coenzyme A thioesterase 7: acot7; acyl-coenzyme A thioesterase MBLAC2: mblac2 (111570782).
- Prostaglandin F2alpha <=> Prostaglandin H2. Thioredoxin + Prostaglandin H2 <=> Thioredoxin disulfide + Prostaglandin F2alpha (R09506, EC 1.11.1.20). Catalysed by prostamide/prostaglandin F2alpha synthase: prxl2b (111588019).
- FADH2 <=> FAD. FAD + NADPH + H+ <=> FADH2 + NADP+ (R09520, EC 1.5.1.30). Catalysed by biliverdin reductase / flavin reductase: blvrb.
- Phosphatidylinositol-3,4,5-trisphosphate <=> 1-Phosphatidyl-1D-myo-inositol 3,4-bisphosphate. Phosphatidylinositol-3,4,5-trisphosphate + H2O <=> 1-Phosphatidyl-1D-myo-inositol 3,4-bisphosphate + Orthophosphate (R09827, EC 3.1.3.36, 3.1.3.86). Catalysed by inositol polyphosphate 5-phosphatase INPP5B/F: inpp5b, ocrl; phosphatidylinositol-3,4,5-trisphosphate 5-phosphatase 1: inpp5d (111565027); phosphatidylinositol-3,4,5-trisphosphate 5-phosphatase 2: inppl1a (111570870), inppl1b (111579643); inositol polyphosphate 5-phosphatase INPP5E: inpp5e; synaptojanin: synj1.
- Leukotriene C4 <=> Leukotriene D4. Leukotriene C4 + H2O <=> Leukotriene D4 + L-Glutamate (R09875, EC 3.4.19.14). Catalysed by gamma-glutamyltranspeptidase / glutathione hydrolase / leukotriene-C4 hydrolase: ggt5a, ggt1a, 111581838, ggt1b.
- 2,3-Epoxymenaquinone <=> Menaquinol. 2,3-Epoxymenaquinone + Gla protein + H2O <=> Menaquinol + Gla protein precursor + CO2 + Oxygen (R09991, EC 4.1.1.90). Catalysed by vitamin K-dependent gamma-carboxylase: ggcx.
- 2,3-Epoxymenaquinone <=> Menaquinone. 2,3-Epoxymenaquinone + Dithiothreitol <=> Menaquinone + Oxidized dithiothreitol + H2O (R09992, EC 1.17.4.4). Catalysed by vitamin-K-epoxide reductase (warfarin-sensitive): vkorc1l1, vkorc1.
- Linamarin <=> Acetone cyanohydrin. Linamarin + H2O <=> Acetone cyanohydrin + beta-D-Glucose (R10040, EC 3.2.1.21). Catalysed by beta-glucosidase: gba3.
- N-Acetylaspartylglutamate <=> N-Acetyl-L-aspartate. ATP + N-Acetyl-L-aspartate + L-Glutamate <=> ADP + Orthophosphate + N-Acetylaspartylglutamate (R10678, EC 6.3.2.41). Catalysed by beta-citrylglutamate/N-acetylaspartylglutamate synthase: rimkla.
- Very-long-chain (3R)-3-hydroxyacyl-CoA <=> Very-long-chain 3-oxoacyl-CoA. Very-long-chain (3R)-3-hydroxyacyl-CoA + NADP+ <=> Very-long-chain 3-oxoacyl-CoA + NADPH + H+ (R10826, EC 1.1.1.330). Catalysed by 17beta-estradiol 17-dehydrogenase / very-long-chain 3-oxoacyl-CoA reductase: hsd17b12a, hsd17b12b, hsd20b2.
- Very-long-chain (3R)-3-hydroxyacyl-CoA <=> Very-long-chain trans-2,3-dehydroacyl-CoA. Very-long-chain (3R)-3-hydroxyacyl-CoA <=> Very-long-chain trans-2,3-dehydroacyl-CoA + H2O (R10827, EC 4.2.1.134). Catalysed by very-long-chain (3R)-3-hydroxyacyl-CoA dehydratase: hacd4 (111564268), hacd2 (111573706), 111575115, hacd3 (111575705), hacd1 (111584876).
- 1-Phosphatidyl-1D-myo-inositol 3,5-bisphosphate <=> 1-Phosphatidyl-1D-myo-inositol 5-phosphate. 1-Phosphatidyl-1D-myo-inositol 3,5-bisphosphate + H2O <=> 1-Phosphatidyl-1D-myo-inositol 5-phosphate + Orthophosphate (R10928, EC 3.1.3.95). Catalysed by myotubularin: mtm1; myotubularin-related protein 1/2: mtmr1a (111564174), mtmr2 (111577632); myotubularin-related protein 3/4: mtmr3 (111567161), mtmr4 (111567937); myotubularin-related protein 6/7/8: mtmr6 (111569746), mtmr7a (111569857), mtmr7b (111586405); myotubularin-related protein 14: mtmr14 (111584396).
- 1-Phosphatidyl-1D-myo-inositol 5-phosphate <=> 1-Phosphatidyl-D-myo-inositol 4,5-bisphosphate. ATP + 1-Phosphatidyl-1D-myo-inositol 5-phosphate <=> ADP + 1-Phosphatidyl-D-myo-inositol 4,5-bisphosphate (R05803, EC 2.7.1.149). Catalysed by 1-phosphatidylinositol-5-phosphate 4-kinase: pip4k2ca (111562617), pip4k2aa (111569756), 111575053, 111587642.
- (S)-2-Aminobutanoate <=> 2-Oxobutanoate. (S)-2-Aminobutanoate + 2-Oxoglutarate <=> 2-Oxobutanoate + L-Glutamate (R10991, EC 2.6.1.42). Catalysed by branched-chain amino acid aminotransferase: bcat2, bcat1.
- (S)-2-Aminobutanoate <=> 2-Oxobutanoate. L-Alanine + 2-Oxobutanoate <=> Pyruvate + (S)-2-Aminobutanoate (R10992, EC 2.6.1.44). Catalysed by alanine-glyoxylate transaminase / (R)-3-amino-2-methylpropionate-pyruvate transaminase: agxt2, 111587894.
- (S)-2-Aminobutanoate <=> gamma-L-Glutamyl-L-2-aminobutyrate. ATP + L-Glutamate + (S)-2-Aminobutanoate <=> ADP + Orthophosphate + gamma-L-Glutamyl-L-2-aminobutyrate (R10993, EC 6.3.2.2). Catalysed by glutamate---cysteine ligase catalytic subunit: gclc; glutamate---cysteine ligase regulatory subunit: gclm.
- gamma-L-Glutamyl-L-2-aminobutyrate <=> Ophthalmate. ATP + gamma-L-Glutamyl-L-2-aminobutyrate + Glycine <=> ADP + Orthophosphate + Ophthalmate (R10994, EC 6.3.2.3). Catalysed by glutathione synthase: gss.
- 1-Phosphatidyl-1D-myo-inositol 3,5-bisphosphate <=> 1-Phosphatidyl-1D-myo-inositol 3-phosphate. 1-Phosphatidyl-1D-myo-inositol 3,5-bisphosphate + H2O <=> 1-Phosphatidyl-1D-myo-inositol 3-phosphate + Orthophosphate (R12124, EC 3.1.3.-). Catalysed by phosphatidylinositol 3,5-bisphosphate 5-phosphatase: fig4a (111574215).
- Polyprenol <=> Dolichol. Dolichol + NADP+ <=> Polyprenol + NADPH + H+ (R12299, EC 1.3.1.94). Catalysed by 3-oxo-5-alpha-steroid 4-dehydrogenase 3 / polyprenol reductase: srd5a3.
- Dolichol <=> Dolichyl phosphate. CTP + Dolichol <=> CDP + Dolichyl phosphate (R01018, EC 2.7.1.108). Catalysed by dolichol kinase: dolk (111564096).
- Dolichol <=> Dolichal. Dolichol + NADP+ <=> Dolichal + NADPH + H+ (R13403, EC 1.1.1.441). Catalysed by polyprenol dehydrogenase [NAD(P)H]: 111568484, dhrsx (111587285).
- Dolichal <=> ditrans,polycis-Polyprenal. Dolichal + NADP+ <=> ditrans,polycis-Polyprenal + NADPH + H+ (R13444, EC 1.3.1.94). Catalysed by 3-oxo-5-alpha-steroid 4-dehydrogenase 3 / polyprenol reductase: srd5a3.
- C22972 <=> C22966 + Hexadecanoic acid. C22972 + H2O <=> C22966 + Hexadecanoic acid (R12687, EC 3.-.-.-). Catalysed by GPI inositol-deacylase: pgap1.
- C22966 <=> C22967. C22966 + H2O <=> C22967 + Unsaturated fatty acid (R13395, EC 3.1.1.-). Catalysed by post-GPI attachment to proteins factor 3: pgap3.
- Daidzin <=> Daidzein. Daidzin + H2O <=> Daidzein + beta-D-Glucose (R13051, EC 3.2.1.21). Catalysed by beta-glucosidase: gba3.
- 5alpha-Pregnane-3,20-dione <=> 5alpha-Pregnan-17alpha-ol-3,20-dione. 5alpha-Pregnane-3,20-dione + [Reduced NADPH---hemoprotein reductase] + Oxygen <=> 5alpha-Pregnan-17alpha-ol-3,20-dione + [Oxidized NADPH---hemoprotein reductase] + H2O (R13212, EC 1.14.14.19). Catalysed by steroid 17alpha-monooxygenase / 17alpha-hydroxyprogesterone deacetylase: cyp17a1, 111579695.
- (GlcN)1 (Man)3 (EtN)2 (P)2 (protein)1 (Ino-P)1 <=> (GalNAc)1 (GlcN)1 (Man)3 (EtN)2 (P)2 (protein)1 (Ino-P)1. UDP-N-acetyl-D-galactosamine + G13046 <=> UDP + G13350 (R13390). Catalysed by post-GPI attachment to proteins factor 4: pgap4 (111572259).
- (GalNAc)1 (GlcN)1 (Man)3 (EtN)2 (P)2 (protein)1 (Ino-P)1 <=> (Gal)1 (GalNAc)1 (GlcN)1 (Man)3 (EtN)2 (P)2 (protein)1 (Ino-P)1. UDP-D-galactose + G13350 <=> UDP + G13351 (R13391, EC 2.4.1.62). Catalysed by ganglioside galactosyltransferase: b3galt4.
- Polyprenol <=> ditrans,polycis-Polyprenal. Polyprenol + NAD+ <=> ditrans,polycis-Polyprenal + NADH + H+ (R13402, EC 1.1.1.441). Catalysed by polyprenol dehydrogenase [NAD(P)H]: 111568484, dhrsx.
- 21-Deoxycortisol <=> 11beta-Hydroxyandrost-4-ene-3,17-dione. 21-Deoxycortisol + [Reduced NADPH---hemoprotein reductase] + Oxygen <=> 11beta-Hydroxyandrost-4-ene-3,17-dione + Acetate + [Oxidized NADPH---hemoprotein reductase] + H2O (R13460, EC 1.14.14.32). Catalysed by steroid 17alpha-monooxygenase / 17alpha-hydroxyprogesterone deacetylase: cyp17a1, 111579695.
- Acyl-[acyl-carrier protein] + Malonyl-[acyl-carrier protein] <=> 3-Oxoacyl-[acyl-carrier protein] + CO2 + Acyl-carrier protein (R02768, EC 2.3.1.179). Catalysed by 3-oxoacyl-[acyl-carrier-protein] synthase II: oxsm, 111581509.

Other genes on the map:
- 111575927: cytochrome b-c1 complex subunit Rieske, mitochondrial-like [K00411; EC 7.1.1.8]
- uqcrfs1 (111583405): cytochrome b-c1 complex subunit Rieske, mitochondrial [K00411; EC 7.1.1.8]
- CYTB (4850666): ubiquinol-cytochrome c reductase cytochrome b subunit [K00412]
- cyc1 (111582701): ubiquinol-cytochrome c reductase cytochrome c1 subunit [K00413]
- uqcrc1 (111588774): cytochrome b-c1 complex subunit 1, mitochondrial [K00414]
- uqcrc2b (111575370): cytochrome b-c1 complex subunit 2, mitochondrial isoform X1 [K00415]
- 111576172: cytochrome b-c1 complex subunit 2, mitochondrial-like isoform X1 [K00415]
- uqcrh (111577742): cytochrome b-c1 complex subunit 6, mitochondrial [K00416]
- uqcrb (111563788): ubiquinol-cytochrome c reductase subunit 7 [K00417]
- uqcrq (111567550): ubiquinol-cytochrome c reductase subunit 8 [K00418]
- uqcr10 (111574926): ubiquinol-cytochrome c reductase subunit 9 [K00419]
- scd (111568124): acyl-CoA desaturase-like [K00507; EC 1.14.19.1]
- scdb (111573906): acyl-CoA desaturase-like [K00507; EC 1.14.19.1]
- 111569168: galactosylgalactosylxylosylprotein 3-beta-glucuronosyltransferase 1 isoform X1 [K00735; EC 2.4.1.135]
- b3gat1b (111576264): galactosylgalactosylxylosylprotein 3-beta-glucuronosyltransferase 1 [K00735; EC 2.4.1.135]
- st6gal2b (111570337): beta-galactoside alpha-2,6-sialyltransferase 2b [K00779; EC 2.4.3.1]
- 129347499: beta-galactoside alpha-2,6-sialyltransferase 2-like [K00779; EC 2.4.3.1]
- 129349646: potassium-transporting ATPase alpha chain 1 [K01542; EC 7.2.2.19]
- 111565500: potassium-transporting ATPase subunit beta [K01543; EC 7.2.2.19]
- glceb (111564420): D-glucuronyl C5-epimerase B isoform X1 [K01793; EC 5.1.3.17]
- ATP8 (4850667): F-type H+-transporting ATPase subunit 8 [K02125]
- ATP6 (4850671): F-type H+-transporting ATPase subunit a [K02126]
- atp5pb (111570051): F-type H+-transporting ATPase subunit b [K02127]
- atp5mc1 (111562454): F-type H+-transporting ATPase subunit c [K02128]
- 111565057: F-type H+-transporting ATPase subunit c [K02128]
- atp5mc3a (111577833): F-type H+-transporting ATPase subunit c [K02128]
- atp5mf (111570333): F-type H+-transporting ATPase subunit f [K02130]
- atp5pf (111575434): F-type H+-transporting ATPase subunit 6 [K02131]
- atp5f1a (111569812): F-type H+-transporting ATPase subunit alpha [K02132]
- 111573483: F-type H+-transporting ATPase subunit alpha [K02132]
- atp5f1b (111575637): ATP synthase subunit beta, mitochondrial [K02133; EC 7.1.2.2]
- 111579207: ATP synthase subunit beta, mitochondrial-like [K02133; EC 7.1.2.2]
- atp5f1d (111579116): F-type H+-transporting ATPase subunit delta [K02134]
- atp5f1e (111564463): F-type H+-transporting ATPase subunit epsilon [K02135]
- atp5f1c (111574065): F-type H+-transporting ATPase subunit gamma [K02136]
- atp5po (111583210): F-type H+-transporting ATPase subunit O [K02137]
- atp5pd (111564649): F-type H+-transporting ATPase subunit d [K02138]
- 111583510: F-type H+-transporting ATPase subunit d [K02138]
- atp5mg (111566702): F-type H+-transporting ATPase subunit g [K02140]
- 111567697: F-type H+-transporting ATPase subunit g [K02140]
- atp6v1h (111579542): V-type H+-transporting ATPase subunit H [K02144]
- atp6v1ab (111583144): V-type proton ATPase catalytic subunit A [K02145; EC 7.1.2.2]
- 111587180: V-type proton ATPase catalytic subunit A-like [K02145; EC 7.1.2.2]
- atp6v1b2b (111570641): V-type H+-transporting ATPase subunit B [K02147]
- atp6v1b2a (111586455): V-type H+-transporting ATPase subunit B [K02147]
- atp6v1c1b (111563759): V-type H+-transporting ATPase subunit C [K02148]
- atp6v1c1a (111569401): V-type H+-transporting ATPase subunit C [K02148]
- atp6v1c2 (111571118): V-type H+-transporting ATPase subunit C [K02148]
- atp6v1d (111564604): V-type H+-transporting ATPase subunit D [K02149]
- atp6v1e1a (111567814): V-type H+-transporting ATPase subunit E [K02150]
- atp6v1e1b (111581867): V-type H+-transporting ATPase subunit E [K02150]
- atp6v1f (111570867): V-type H+-transporting ATPase subunit F [K02151]
- atp6v1g1 (111586762): V-type H+-transporting ATPase subunit G [K02152]
- atp6v0e2 (111567270): V-type H+-transporting ATPase subunit e [K02153]
- atp6v0e1 (111588063): V-type H+-transporting ATPase subunit e [K02153]
- 111565179: V-type H+-transporting ATPase subunit a [K02154]
- atp6v0a2a (111570725): V-type H+-transporting ATPase subunit a [K02154]
- tcirg1b (111572152): V-type H+-transporting ATPase subunit a [K02154]
- atp6v0a2b (111575830): V-type H+-transporting ATPase subunit a [K02154]
- 111576404: V-type H+-transporting ATPase subunit a [K02154]
- atp6v0ca (111565352): V-type H+-transporting ATPase 16kDa proteolipid subunit [K02155]
- atp6v0cb (111588177): V-type H+-transporting ATPase 16kDa proteolipid subunit [K02155]
- COX1 (4850664): cytochrome c oxidase subunit I [K02256; EC 7.1.1.9]
- cox11 (111568439): cytochrome c oxidase assembly protein subunit 11 [K02258]
- 111570576: cytochrome c oxidase assembly protein subunit 17 [K02260]
- COX2 (4850669): cytochrome c oxidase subunit 2 [K02261]
- COX3 (4850670): cytochrome c oxidase subunit 3 [K02262]
- 111587412: cytochrome c oxidase subunit 5A, mitochondrial-like [K02264]
- 111569320: cytochrome c oxidase subunit 5b [K02265]
- zgc:86599 (111569322): cytochrome c oxidase subunit 5b [K02265]
- 111573088: cytochrome c oxidase subunit 5b [K02265]
- 111585488: cytochrome c oxidase subunit 6B1 [K02267]
- 111568420: cytochrome c oxidase subunit 6c [K02268]
- 111563009: cytochrome c oxidase subunit 7b [K02271]
- 111562508: cytochrome c oxidase subunit 7c [K02272]
- 111565013: cytochrome c oxidase subunit 8 [K02273]
- si:dkey-85n7.8 (111578974): cytochrome c oxidase subunit 8 [K02273]
- fuom (111581417): fucose mutarotase [K02431; EC 5.1.3.29]
- gnpda1 (111567556): glucosamine-6-phosphate isomerase 1 [K02564; EC 3.5.99.6]
- ndst1a (111569511): bifunctional heparan sulfate N-deacetylase/N-sulfotransferase 1 [K02576; EC 3.5.1.-, 2.8.2.8]
- ndst2a (111563643): bifunctional heparan sulfate N-deacetylase/N-sulfotransferase 2 [K02577; EC 3.5.1.-, 2.8.2.8]
- ndst3 (111568568): bifunctional heparan sulfate N-deacetylase/N-sulfotransferase 4 isoform X1 [K02579; EC 3.5.1.-, 2.8.2.8]
- slc33a1 (111588951): MFS transporter, PAT family, solute carrier family 33 (acetyl-CoA transportor), member 1 [K03372; EC 2.3.1.-]
- atp6v0b (111586783): V-type H+-transporting ATPase 21kDa proteolipid subunit [K03661]
- atp6ap1b (111562418): V-type H+-transporting ATPase S1 subunit [K03662]
- atp6ap1a (111571584): V-type H+-transporting ATPase S1 subunit [K03662]
- ndufs4 (111567836): NADH dehydrogenase (ubiquinone) Fe-S protein 4 [K03937]
- ndufs5 (111564502): NADH dehydrogenase (ubiquinone) Fe-S protein 5 [K03938]
- ndufs6 (111569847): NADH dehydrogenase (ubiquinone) Fe-S protein 6 [K03939]
- ndufa1 (111570116): NADH dehydrogenase (ubiquinone) 1 alpha subcomplex subunit 1 [K03945]
- ndufa2 (111575725): NADH dehydrogenase (ubiquinone) 1 alpha subcomplex subunit 2 [K03946]
- ndufa3 (111586540): NADH dehydrogenase (ubiquinone) 1 alpha subcomplex subunit 3 [K03947]
- coxfa4b (111577758): NADH dehydrogenase (ubiquinone) 1 alpha subcomplex subunit 4 [K03948]
- 111582040: NADH dehydrogenase (ubiquinone) 1 alpha subcomplex subunit 4 [K03948]
- coxfa4a (111588902): NADH dehydrogenase (ubiquinone) 1 alpha subcomplex subunit 4 [K03948]
- ndufa4l2a (129349405): NADH dehydrogenase (ubiquinone) 1 alpha subcomplex subunit 4 [K03948]
- ndufa5 (111563580): NADH dehydrogenase (ubiquinone) 1 alpha subcomplex subunit 5 [K03949]
- ndufa6 (111583842): NADH dehydrogenase (ubiquinone) 1 alpha subcomplex subunit 6 [K03950]
- ndufa7 (111576561): NADH dehydrogenase (ubiquinone) 1 alpha subcomplex subunit 7 [K03951]
- ndufa8 (111573778): NADH dehydrogenase (ubiquinone) 1 alpha subcomplex subunit 8 [K03952]
- ndufa9a (111564150): NADH dehydrogenase (ubiquinone) 1 alpha subcomplex subunit 9 [K03953]
- ndufa10 (111580245): NADH dehydrogenase (ubiquinone) 1 alpha subcomplex subunit 10 [K03954]
- ndufab1b (111581536): NADH dehydrogenase (ubiquinone) 1 alpha/beta subcomplex 1, acyl-carrier protein [K03955]
- ndufa11 (111582260): NADH dehydrogenase (ubiquinone) 1 alpha subcomplex subunit 11 [K03956]
- 118470651: NADH dehydrogenase (ubiquinone) 1 beta subcomplex subunit 1 [K03957]
- ndufb2 (111569070): NADH dehydrogenase (ubiquinone) 1 beta subcomplex subunit 2 [K03958]
- ndufb3 (111571305): NADH dehydrogenase (ubiquinone) 1 beta subcomplex subunit 3 [K03959]
- ndufb4 (111587706): NADH dehydrogenase (ubiquinone) 1 beta subcomplex subunit 4 [K03960]
- ndufb5 (111565990): NADH dehydrogenase (ubiquinone) 1 beta subcomplex subunit 5 [K03961]
- 129348519: NADH dehydrogenase (ubiquinone) 1 beta subcomplex subunit 6 [K03962]
- ndufb6 (129348824): NADH dehydrogenase (ubiquinone) 1 beta subcomplex subunit 6 [K03962]
- ndufb7 (111569905): NADH dehydrogenase (ubiquinone) 1 beta subcomplex subunit 7 [K03963]
- ndufb8 (111568199): NADH dehydrogenase (ubiquinone) 1 beta subcomplex subunit 8 [K03964]
- ndufb9 (111577555): NADH dehydrogenase (ubiquinone) 1 beta subcomplex subunit 9 [K03965]
- ndufb10 (111578208): NADH dehydrogenase (ubiquinone) 1 beta subcomplex subunit 10 [K03966]
- ndufc1 (111572379): NADH dehydrogenase (ubiquinone) 1 subunit C1 [K03967]
- ndufc2 (111563609): NADH dehydrogenase (ubiquinone) 1 subunit C2 [K03968]
- gpaa1 (111568704): GPI-anchor transamidase subunit GAA1 [K05289]
- pigk (111582509): GPI-anchor transamidase subunit K [K05290]
- pigs (111577753): GPI-anchor transamidase subunit S [K05291]
- pigt (111566394): GPI-anchor transamidase subunit T [K05292]
- pigu (111584810): GPI-anchor transamidase subunit U [K05293]
- 111577830: cytochrome c-b [K08738]
- 111579709: cytochrome c-a [K08738]
- 111585047: cytochrome c [K08738]
- b4galnt3b (111571948): beta-1,4-N-acetylgalactosaminyltransferase 3 [K09656; EC 2.4.1.244]
- b4galnt4a (111578077): N-acetyl-beta-glucosaminyl-glycoprotein 4-beta-N-acetylgalactosaminyltransferase 1 [K09657; EC 2.4.1.244]
- 111572241: carbohydrate sulfotransferase 8 [K09672; EC 2.8.2.-]
- chst10 (111567344): carbohydrate sulfotransferase 10 [K09674; EC 2.8.2.-]
- b3gat2 (111574679): galactosylgalactosylxylosylprotein 3-beta-glucuronosyltransferase 2 [K10157; EC 2.4.1.135]
- ndufb11 (111574449): NADH dehydrogenase (ubiquinone) 1 beta subcomplex subunit 11 [K11351]
- ndufa12 (111571106): NADH dehydrogenase (ubiquinone) 1 alpha subcomplex subunit 12 [K11352]
- ndufa13 (111572327): NADH dehydrogenase (ubiquinone) 1 alpha subcomplex subunit 13 [K11353]
- pdhx (111563941): dihydrolipoamide dehydrogenase-binding protein of pyruvate dehydrogenase complex [K13997]
- pfkfb1 (111562408): 6-phosphofructo-2-kinase/fructose-2, 6-bisphosphatase 1-like isoform X1 [K19028; EC 2.7.1.105, 3.1.3.46]
- 111568886: 6-phosphofructo-2-kinase/fructose-2, 6-bisphosphatase-like [K19028; EC 2.7.1.105, 3.1.3.46]
- si:dkey-96f10.1 (111583550): 6-phosphofructo-2-kinase/fructose-2, 6-bisphosphatase-like [K19028; EC 2.7.1.105, 3.1.3.46]
- pfkfb2b (111565008): 6-phosphofructo-2-kinase/fructose-2, 6-bisphosphatase 2-like isoform X1 [K19029; EC 2.7.1.105, 3.1.3.46]
- 111586478: 6-phosphofructo-2-kinase/fructose-2, 6-bisphosphatase 2-like [K19029; EC 2.7.1.105, 3.1.3.46]
- 111572310: 6-phosphofructo-2-kinase/fructose-2, 6-bisphosphatase 4 isoform X1 [K19030; EC 2.7.1.105, 3.1.3.46]
- pfkfb4b (111587199): 6-phosphofructo-2-kinase/fructose-2, 6-bisphosphatase 4-like isoform X1 [K19030; EC 2.7.1.105, 3.1.3.46]

Name of this pathway: Metabolic pathways - Amphiprion ocellaris (clown anemonefish)
KEGG pathway aoce01100

Modules complete in this genome:
- Steroid hormone biosynthesis, cholesterol => pregnenolone => progesterone (M00107)
- C19/C18-Steroid hormone biosynthesis, pregnenolone => androstenedione => estrone (M00110)
- Serine biosynthesis, glycerate-3P => serine (M00020)
- GABA (gamma-Aminobutyrate) shunt (M00027)
- Thyroid hormone biosynthesis, tyrosine => triiodothyronine/thyroxine (M00043)
- C10-C20 isoprenoid biosynthesis, non-plant eukaryotes (M00367)
- Urea cycle (M00029)
- Methionine degradation (M00035)
- Ubiquinone biosynthesis, eukaryotes, 4-hydroxybenzoate + polyprenyl-PP => ubiquinone (M00128)
- Pyrimidine degradation, uracil => beta-alanine, thymine => 3-aminoisobutanoate (M00046)
- De novo purine biosynthesis, PRPP + glutamine => IMP (M00048)
- Adenine ribonucleotide biosynthesis, IMP => ADP,ATP (M00049)
- Guanine ribonucleotide biosynthesis, IMP => GDP,GTP (M00050)
- Pyrimidine ribonucleotide biosynthesis, UMP => UDP/UTP,CDP/CTP (M00052)
- Inositol phosphate metabolism, PI=> PIP2 => Ins(1,4,5)P3 => Ins(1,3,4,5)P4 (M00130)
- Inositol phosphate metabolism, Ins(1,3,4,5)P4 => Ins(1,3,4)P3 => myo-inositol (M00131)
- Inositol phosphate metabolism, Ins(1,3,4)P3 => phytate (M00132)
- Polyamine biosynthesis, arginine => ornithine => putrescine (M00134)
- Lysine degradation, lysine => saccharopine => acetoacetyl-CoA (M00032)
- Deoxyribonucleotide biosynthesis, ADP/GDP/CDP/UDP => dATP/dGTP/dCTP/dUTP (M00053)
- Methionine salvage pathway (M00034)
- Leucine degradation, leucine => acetoacetate + acetyl-CoA (M00036)
- beta-Oxidation, acyl-CoA synthesis (M00086)
- GABA biosynthesis, eukaryotes, putrescine => GABA (M00135)
- Lactosylceramide biosynthesis (M00066)
- C1-unit interconversion, eukaryotes (M00141)
- NADH:ubiquinone oxidoreductase, mitochondria (M00142)
- N-glycan precursor biosynthesis (M00055)
- Glycosaminoglycan biosynthesis, linkage tetrasaccharide (M00057)
- Glycosaminoglycan biosynthesis, chondroitin sulfate backbone (M00058)
- Glycosaminoglycan biosynthesis, heparan sulfate backbone (M00059)
- Cysteine biosynthesis, homocysteine + serine => cysteine (M00338)
- Melatonin biosynthesis, animals, tryptophan => serotonin => melatonin (M00037)
- Tryptophan metabolism, tryptophan => kynurenine => 2-aminomuconate (M00038)
- Catecholamine biosynthesis, tyrosine => dopamine => noradrenaline => adrenaline (M00042)
- Tyrosine degradation, tyrosine => homogentisate (M00044)
- Creatine pathway (M00047)
- NADH dehydrogenase (ubiquinone) Fe-S protein/flavoprotein complex, mitochondria (M00143)
- NADH dehydrogenase (ubiquinone) 1 alpha subcomplex (M00146)
- NADH dehydrogenase (ubiquinone) 1 beta subcomplex (M00147)
- Succinate dehydrogenase (ubiquinone) (M00148)
- Citrate cycle, first carbon oxidation, oxaloacetate => 2-oxoglutarate (M00010)
- Citrate cycle, second carbon oxidation, 2-oxoglutarate => oxaloacetate (M00011)
- Glycolysis, core module involving three-carbon compounds (M00002)
- Gluconeogenesis, oxaloacetate => fructose-6P (M00003)
- Pentose phosphate pathway (Pentose phosphate cycle) (M00004)
- PRPP biosynthesis, ribose-5P => PRPP (M00005)
- Pentose phosphate pathway, oxidative phase, glucose-6P => ribulose-5P (M00006)
- Glycolysis (Embden-Meyerhof pathway), glucose => pyruvate (M00001)
- Glutathione biosynthesis, glutamate => glutathione (M00118)
- Fatty acid elongation in endoplasmic reticulum (M00415)
- Pentose phosphate pathway, non-oxidative phase, fructose-6P => ribose-5P (M00007)
- Citrate cycle (TCA cycle, Krebs cycle) (M00009)
- Cholecalciferol biosynthesis (M00103)
- Glucuronate pathway (uronate pathway) (M00014)
- Proline biosynthesis, glutamate => proline (M00015)
- Coenzyme A biosynthesis, pantothenate => CoA (M00120)
- C5 isoprenoid biosynthesis, mevalonate pathway (M00095)
- Acylglycerol degradation (M00098)
- Sphingosine biosynthesis (M00099)
- Sphingosine degradation (M00100)
- Cholesterol biosynthesis, FPP => cholesterol (M00101)
- Propanoyl-CoA metabolism, propanoyl-CoA => succinyl-CoA (M00741)
- Purine degradation, xanthine => urea (M00546)
- Cytochrome bc1 complex respiratory unit (M00151)
- UDP-Glc biosynthesis, Glc => UDP-Glc (M00549)
- Betaine biosynthesis, choline => betaine (M00555)
- Glycine cleavage system (M00621)
- Galactose degradation, Leloir pathway, galactose => alpha-D-glucose-1P (M00632)
- UDP-Gal biosynthesis, Gal => UDP-Gal (M00554)
- Sulfoglycolipids biosynthesis, ceramide/1-alkyl-2-acylglycerol => sulfatide/seminolipid (M00067)
- Glycosphingolipid biosynthesis, ganglio series, LacCer => GT3 (M00069)
- Glycosphingolipid biosynthesis, lacto-series, LacCer => Lc4Cer (M00070)
- Glycosphingolipid biosynthesis, neolacto-series, LacCer => nLc4Cer (M00071)
- N-glycan precursor trimming (M00073)
- N-glycan biosynthesis, complex type (M00075)
- Dermatan sulfate degradation (M00076)
- Chondroitin sulfate degradation (M00077)
- V-type ATPase, eukaryotes (M00160)
- Heparan sulfate degradation (M00078)
- Keratan sulfate degradation (M00079)
- Fatty acid biosynthesis, initiation (M00082)
- Fatty acid biosynthesis, elongation (M00083)
- Pyruvate oxidation, pyruvate => acetyl-CoA (M00307)
- Fatty acid elongation in mitochondria (M00085)
- beta-Oxidation (M00087)
- Triacylglycerol biosynthesis (M00089)
- Phosphatidylcholine (PC) biosynthesis, choline => PC (M00090)
- Phosphatidylcholine (PC) biosynthesis, PE => PC (M00091)
- Phosphatidylethanolamine (PE) biosynthesis, ethanolamine => PE (M00092)
- Ceramide biosynthesis (M00094)
- beta-Oxidation, peroxisome, VLCFA (M00861)
- Fatty acid biosynthesis in mitochondria, animals (M00873)
- Heme biosynthesis, animals and fungi, glycine => heme (M00868)
- Tetrahydrobiopterin biosynthesis, GTP => BH4 (M00842)
- Arginine biosynthesis, ornithine => arginine (M00844)
- Glycogen degradation, glycogen => glucose-6P (M00855)
- Glycogen biosynthesis, glucose-1P => glycogen/starch (M00854)
- Lipoic acid biosynthesis, eukaryotes, octanoyl-ACP => dihydrolipoyl-H (M00882)
- Lipoic acid biosynthesis, animals and bacteria, octanoyl-ACP => dihydrolipoyl-H => dihydrolipoyl-E2 (M00883)
- Molybdenum cofactor biosynthesis, GTP => molybdenum cofactor (M00880)
- UDP-GlcNAc biosynthesis, eukaryotes, Fru-6P => UDP-GlcNAc (M00892)
- O-glycan biosynthesis, mannose type (core M3) (M00872)
- Pyrimidine deoxyribonucleotide biosynthesis, UDP => dTTP (M00938)
- Proline degradation, proline => glutamate (M00970)
- Proline metabolism (M00972)
- Guanine ribonucleotide degradation, GMP => Urate (M00959)
- CMP-Neu5Ac/Neu5Gc biosynthesis, animals, UDP-GlcNAc => CMP-Neu5Ac => CMP-Neu5Gc (M00955)
- Betaine metabolism, animals, betaine => glycine (M00974)
- Adenine ribonucleotide degradation, AMP => Urate (M00958)
- NAD biosynthesis, tryptophan => quinolinate => NAD (M00912)
- GDP-L-Fuc biosynthesis, GDP-Man => GDP-L-Fuc (M01016)
- GPI-anchor remodeling (M00983)
- UDP-GlcNAc biosynthesis, GlcNAc => UDP-GlcNAc (M01003)
- GDP-Man biosynthesis, Man => GDP-Man (M01015)
- GDP-L-Fuc biosynthesis, L-Fuc => GDP-L-Fuc (M01001)
- GDP-Man biosynthesis, Fru-6P => GDP-Man (M01000)
- C19-Steroid hormone biosynthesis, pregnenolone => testosterone => dihydrotestosterone (M00976)

Related pathways:
- Glycolysis / Gluconeogenesis; Citrate cycle (TCA cycle); Pentose phosphate pathway; Pentose and glucuronate interconversions; Fructose and mannose metabolism; Galactose metabolism; Ascorbate and aldarate metabolism; Fatty acid biosynthesis; Fatty acid elongation; Fatty acid degradation; Steroid biosynthesis; Primary bile acid biosynthesis; Ubiquinone and other terpenoid-quinone biosynthesis; Steroid hormone biosynthesis; Oxidative phosphorylation; Arginine biosynthesis; Purine metabolism; Caffeine metabolism; Pyrimidine metabolism; Alanine, aspartate and glutamate metabolism; Glycine, serine and threonine metabolism; Cysteine and methionine metabolism; Valine, leucine and isoleucine degradation; Valine, leucine and isoleucine biosynthesis; Lysine degradation; Arginine and proline metabolism; Histidine metabolism; Tyrosine metabolism; Phenylalanine metabolism; Tryptophan metabolism; Phenylalanine, tyrosine and tryptophan biosynthesis; beta-Alanine metabolism; Taurine and hypotaurine metabolism; Phosphonate and phosphinate metabolism; Selenocompound metabolism; D-Amino acid metabolism; Glutathione metabolism; Starch and sucrose metabolism; N-Glycan biosynthesis; Other glycan degradation; Mucin type O-glycan biosynthesis; Various types of N-glycan biosynthesis; Other types of O-glycan biosynthesis; Mannose type O-glycan biosynthesis; Amino sugar and nucleotide sugar metabolism; Neomycin, kanamycin and gentamicin biosynthesis; Glycosaminoglycan degradation; Glycosaminoglycan biosynthesis - chondroitin sulfate / dermatan sulfate; Glycosaminoglycan biosynthesis - keratan sulfate; Glycosaminoglycan biosynthesis - heparan sulfate / heparin; Glycerolipid metabolism; Inositol phosphate metabolism; Glycosylphosphatidylinositol (GPI)-anchor biosynthesis; Glycerophospholipid metabolism; Ether lipid metabolism; Arachidonic acid metabolism; Linoleic acid metabolism; alpha-Linolenic acid metabolism; Sphingolipid metabolism; Glycosphingolipid biosynthesis - lacto and neolacto series; Glycosphingolipid biosynthesis - globo and isoglobo series; Glycosphingolipid biosynthesis - ganglio series; Pyruvate metabolism; Glyoxylate and dicarboxylate metabolism; Propanoate metabolism; Butanoate metabolism; One carbon pool by folate; Thiamine metabolism; Riboflavin metabolism; Vitamin B6 metabolism; Nicotinate and nicotinamide metabolism; Pantothenate and CoA biosynthesis; Biotin metabolism; Lipoic acid metabolism; Folate biosynthesis; Retinol metabolism; Porphyrin metabolism; Terpenoid backbone biosynthesis; Nitrogen metabolism; Sulfur metabolism; Metabolism of xenobiotics by cytochrome P450; Drug metabolism - cytochrome P450; Drug metabolism - other enzymes; Biosynthesis of unsaturated fatty acids
